Aminoacyl-tRNA biosynthesis - Brucella suis ZW043
KEGG pathway bsw00970
Organism: Brucella suis ZW043 (Prokaryotes > Bacteria > Alphaproteobacteria > Brucella)
The steps and any description are KEGG's general ones. This genome's genes are matched to them by orthology.
Class: Genetic Information Processing > Translation

[Reactions]
* L-Tyrosine => L-Tyrosyl-tRNA(Tyr). ATP + L-Tyrosine + tRNA(Tyr) <=> AMP + Diphosphate + L-Tyrosyl-tRNA(Tyr) (R02918, EC 6.1.1.1). Catalysed by tyrosyl-tRNA synthetase: IY71_04600.
* L-Alanine => L-Alanyl-tRNA. ATP + L-Alanine + tRNA(Ala) <=> AMP + Diphosphate + L-Alanyl-tRNA (R03038, EC 6.1.1.7). Catalysed by alanyl-tRNA synthetase: IY71_05955.
* L-Arginine => L-Arginyl-tRNA(Arg). ATP + L-Arginine + tRNA(Arg) <=> AMP + Diphosphate + L-Arginyl-tRNA(Arg) (R03646, EC 6.1.1.19). Catalysed by arginyl-tRNA synthetase: IY71_04370.
* L-Asparaginyl-tRNA(Asn) => L-Aspartyl-tRNA(Asn). L-Asparaginyl-tRNA(Asn) + L-Glutamate + Orthophosphate + ADP <=> L-Aspartyl-tRNA(Asn) + L-Glutamine + ATP + H2O (R04212, EC 6.3.5.6). Catalysed by aspartyl-tRNA(Asn)/glutamyl-tRNA(Gln) amidotransferase subunit A: gatA (IY71_00630), IY71_02925, gatA (IY71_14040); aspartyl-tRNA(Asn)/glutamyl-tRNA(Gln) amidotransferase subunit B: gatB (IY71_04490), gatB (IY71_12580); aspartyl-tRNA(Asn)/glutamyl-tRNA(Gln) amidotransferase subunit C: IY71_00625, IY71_14045.
* L-Cysteine => L-Cysteinyl-tRNA(Cys). ATP + L-Cysteine + tRNA(Cys) <=> AMP + Diphosphate + L-Cysteinyl-tRNA(Cys) (R03650, EC 6.1.1.16). Catalysed by cysteinyl-tRNA synthetase: IY71_03425.
* Glutaminyl-tRNA => L-Glutamyl-tRNA(Gln). Glutaminyl-tRNA + L-Glutamate + Orthophosphate + ADP <=> L-Glutamyl-tRNA(Gln) + L-Glutamine + ATP + H2O (R03905, EC 6.3.5.7). Catalysed by aspartyl-tRNA(Asn)/glutamyl-tRNA(Gln) amidotransferase subunit A: gatA, IY71_02925; aspartyl-tRNA(Asn)/glutamyl-tRNA(Gln) amidotransferase subunit B: gatB; aspartyl-tRNA(Asn)/glutamyl-tRNA(Gln) amidotransferase subunit C: IY71_00625, IY71_14045.
* Glycine => Glycyl-tRNA(Gly). ATP + Glycine + tRNA(Gly) <=> AMP + Diphosphate + Glycyl-tRNA(Gly) (R03654, EC 6.1.1.14). Catalysed by glycyl-tRNA synthetase alpha chain: IY71_02075; glycyl-tRNA synthetase beta chain: IY71_02085.
* L-Histidine => L-Histidyl-tRNA(His). ATP + L-Histidine + tRNA(His) <=> AMP + Diphosphate + L-Histidyl-tRNA(His) (R03655, EC 6.1.1.21). Catalysed by histidyl-tRNA synthetase: IY71_12010, IY71_10030.
* L-Isoleucine => L-Isoleucyl-tRNA(Ile). ATP + L-Isoleucine + tRNA(Ile) <=> AMP + Diphosphate + L-Isoleucyl-tRNA(Ile) (R03656, EC 6.1.1.5). Catalysed by isoleucyl-tRNA synthetase: ileS (IY71_12070), ileS (IY71_10090).
* L-Leucine => L-Leucyl-tRNA. ATP + L-Leucine + tRNA(Leu) <=> AMP + Diphosphate + L-Leucyl-tRNA (R03657, EC 6.1.1.4). Catalysed by leucyl-tRNA synthetase: IY71_08855.
* L-Lysine => L-Lysyl-tRNA. ATP + L-Lysine + tRNA(Lys) <=> AMP + Diphosphate + L-Lysyl-tRNA (R03658, EC 6.1.1.6). Catalysed by lysyl-tRNA synthetase, class I: lysK (IY71_14960).
* L-Methionine => L-Methionyl-tRNA. ATP + L-Methionine + tRNA(Met) <=> AMP + Diphosphate + L-Methionyl-tRNA (R03659, EC 6.1.1.10). Catalysed by methionyl-tRNA synthetase: IY71_04950.
* L-Methionyl-tRNA + 10-Formyltetrahydrofolate <=> Tetrahydrofolate + N-Formylmethionyl-tRNA (R03940, EC 2.1.2.9). Catalysed by methionyl-tRNA formyltransferase: IY71_16160.
* L-Phenylalanine => L-Phenylalanyl-tRNA(Phe). ATP + L-Phenylalanine + tRNA(Phe) <=> AMP + Diphosphate + L-Phenylalanyl-tRNA(Phe) (R03660, EC 6.1.1.20). Catalysed by phenylalanyl-tRNA synthetase alpha chain: IY71_10715; phenylalanyl-tRNA synthetase beta chain: IY71_10720.
* L-Proline => L-Prolyl-tRNA(Pro). ATP + L-Proline + tRNA(Pro) <=> AMP + Diphosphate + L-Prolyl-tRNA(Pro) (R03661, EC 6.1.1.15). Catalysed by prolyl-tRNA synthetase: IY71_04110.
* L-Serine => L-Seryl-tRNA(Ser). ATP + L-Serine + tRNA(Ser) <=> AMP + Diphosphate + L-Seryl-tRNA(Ser) (R03662, EC 6.1.1.11). Catalysed by seryl-tRNA synthetase: IY71_04410.
* L-Threonine => L-Threonyl-tRNA(Thr). ATP + L-Threonine + tRNA(Thr) <=> AMP + Diphosphate + L-Threonyl-tRNA(Thr) (R03663, EC 6.1.1.3). Catalysed by threonyl-tRNA synthetase: IY71_05320.
* L-Tryptophan => L-Tryptophanyl-tRNA(Trp). ATP + L-Tryptophan + tRNA(Trp) <=> AMP + Diphosphate + L-Tryptophanyl-tRNA(Trp) (R03664, EC 6.1.1.2). Catalysed by tryptophanyl-tRNA synthetase: IY71_00845.
* L-Valine => L-Valyl-tRNA(Val). ATP + L-Valine + tRNA(Val) <=> AMP + Diphosphate + L-Valyl-tRNA(Val) (R03665, EC 6.1.1.9). Catalysed by valyl-tRNA synthetase: IY71_04700.
* L-Aspartate => L-Aspartyl-tRNA(Asp). tRNA(Asp) + L-Aspartate + ATP <=> L-Aspartyl-tRNA(Asp) + Diphosphate + AMP (R05577, EC 6.1.1.12). Catalysed by aspartyl-tRNA synthetase: IY71_03780.
* L-Glutamate => L-Glutamyl-tRNA(Glu). tRNA(Glu) + L-Glutamate + ATP <=> L-Glutamyl-tRNA(Glu) + Diphosphate + AMP (R05578, EC 6.1.1.17). Catalysed by glutamyl-tRNA synthetase: IY71_05695, IY71_05045.
* L-Serine => L-Seryl-tRNA(Sec). ATP + L-Serine + tRNA(Sec) <=> AMP + Diphosphate + L-Seryl-tRNA(Sec) (R08218, EC 6.1.1.11). Catalysed by seryl-tRNA synthetase: IY71_04410.

[Other genes on the map]
* IY71_09130: tRNA-Ala [K14218]
* IY71_16600: tRNA-Ala [K14218]
* IY71_11130: tRNA-Ala [K14218]
* IY71_09765: tRNA-Ala [K14218]
* IY71_03630: tRNA-Arg [K14219]
* IY71_01480: tRNA-Arg [K14219]
* IY71_04785: tRNA-Arg [K14219]
* IY71_10300: tRNA-Arg [K14219]
* IY71_00480: tRNA-Asn [K14220]
* IY71_14190: tRNA-Asn [K14220]
* IY71_04010: tRNA-Asp [K14221]
* IY71_12700: tRNA-Asp [K14221]
* IY71_00515: tRNA-Cys [K14222]
* IY71_14155: tRNA-Cys [K14222]
* IY71_02605: tRNA-Gln [K14223]
* IY71_07980: tRNA-Gln [K14223]
* IY71_08160: tRNA-Glu [K14224]
* IY71_06205: tRNA-Gly [K14225]
* IY71_15465: tRNA-Gly [K14225]
* IY71_04800: tRNA-Gly [K14225]
* IY71_16085: tRNA-Gly [K14225]
* IY71_09135: tRNA-Ile [K14227]
* IY71_16605: tRNA-Ile [K14227]
* IY71_04480: tRNA-Leu [K14228]
* IY71_12590: tRNA-Leu [K14228]
* IY71_05210: tRNA-Leu [K14228]
* IY71_09555: tRNA-Leu [K14228]
* IY71_16250: tRNA-Leu [K14228]
* IY71_06605: tRNA-Lys [K14229]
* IY71_00665: tRNA-Lys [K14229]
* IY71_14005: tRNA-Lys [K14229]
* IY71_07250: tRNA-Met [K14230]
* IY71_09115: tRNA-Met [K14230]
* IY71_16585: tRNA-Met [K14230]
* IY71_16580: tRNA-Met [K14230]
* IY71_01350: tRNA-Phe [K14231]
* IY71_03620: tRNA-Pro [K14232]
* IY71_03905: tRNA-Pro [K14232]
* IY71_01090: tRNA-Pro [K14232]
* IY71_03245: tRNA-Ser [K14233]
* IY71_09080: tRNA-Ser [K14233]
* IY71_00805: tRNA-Ser [K14233]
* IY71_13865: tRNA-Ser [K14233]
* IY71_16345: tRNA-Ser [K14233]
* IY71_01410: tRNA-Thr [K14234]
* IY71_04655: tRNA-Thr [K14234]
* IY71_15160: tRNA-Thr [K14234]
* IY71_06195: tRNA-Trp [K14235]
* IY71_06210: tRNA-Tyr [K14236]
* IY71_11325: tRNA-Val [K14237]
* IY71_04000: tRNA-Val [K14237]
* IY71_04780: tRNA-Val [K14237]
